Path2Models BMID000000142817: Glutathione metabolism
Organism: Helicobacter pylori Rif2
10 reactions and 5 genes.
The model assigns no subsystems; reactions are grouped by the KEGG pathway of their KEGG reaction, so a group may be only a fragment of its pathway. Arrows are two-way because the pipeline did not curate directions.

- H(+) + 6-O-phosphono-D-glucono-1,5-lactone + NADPH <=> NADP(+) + beta-D-glucose 6-phosphate(2-) in the intracellular. D-glucose-6-phosphate:NADP+ 1-oxidoreductase (EC 1.1.1.49), encoded by C730_05680.
- CO(2) + 2-oxoglutarate + NADPH <=> NADP(+) + isocitrate(3-) in the intracellular. Isocitrate:NADP+ oxidoreductase (decarboxylating) (EC 1.1.1.42), encoded by C730_00125.
- H(+) + 5'-S-methyl-5'-thioadenosine + spermine(4+) <=> spermidine(3+) + S-adenosylmethioninaminium in the intracellular. S-adenosylmethioninamine:spermidine 3-aminopropyltransferase (EC 2.5.1.16, 2.5.1.22), encoded by C730_04275.
- H(+) + spermidine(3+) + 5'-S-methyl-5'-thioadenosine <=> putrescine + S-adenosylmethioninaminium in the intracellular. S-adenosylmethioninamine:putrescine 3-aminopropyltransferase (EC 2.5.1.16), encoded by C730_04275.
- H(+) + 5'-S-methyl-5'-thioadenosine + aminopropylcadaverine <=> S-adenosylmethioninaminium + cadaverine in the intracellular. S-adenosylmethioninamine:cadaverine 3-aminopropyltransferase (EC 2.5.1.16), encoded by C730_04275.
- H2O + R-S-Glutathione <=> H(+) + R-S-Cysteinylglycine + L-glutamate in the intracellular. (5-Glutamyl)-peptide:amino-acid 5-glutamyltransferase (EC 2.3.2.2), encoded by C730_05770.
- H2O + R-S-Cysteinylglycine <=> S-alkyl-L-cysteine + glycine in the intracellular. R04951 (EC 3.4.11.1, 3.4.11.2, 3.4.11.23, 3.4.13.-), encoded by C730_02945.
- H2O + L-cysteinylglycine <=> glycine + L-cysteine zwitterion in the intracellular. L-cysteinylglycine dipeptidase (EC 3.4.11.1, 3.4.11.2, 3.4.11.23, 3.4.13.-, 3.4.13.18, 3.4.13.3), encoded by C730_02945.
- H2O + glutathione <=> L-cysteinylglycine + L-glutamate in the intracellular. glutathione gamma-glutamylaminopeptidase (EC 2.3.2.2, 3.4.11.4, 3.4.19.13), encoded by C730_05770.
- H(+) + an L-amino acid + glutathione <=> 5-L-glutamyl amino acid + L-cysteinylglycine in the intracellular. glutathione:L-amino-acid 5-glutamyltransferase (EC 2.3.2.2), encoded by C730_05770.